One subsystem of Path2Models BMID000000141555, a genome-scale metabolic model of Staphylococcus aureus (strain MRSA252): 28 reactions and 18 genes.
The model assigns no subsystems; reactions are grouped by the KEGG pathway of their KEGG reaction, so a group may be only a fragment of its pathway. Arrows are two-way because the pipeline did not curate directions.

- H2O + D-glyceraldehyde 3-phosphate + L-tryptophan zwitterion <=> L-serine + (1S,2R)-1-C-(indol-3-yl)glycerol 3-phosphate(2-) in the intracellular. L-serine hydro-lyase [adding 1-C-(indol-3-yl)glycerol 3-phosphate; L-tryptophan and glyceraldehyde-3-phosphate-forming] (EC 4.2.1.20), encoded by SAR1385 or SAR1386.
- indole + D-glyceraldehyde 3-phosphate <=> (1S,2R)-1-C-(indol-3-yl)glycerol 3-phosphate(2-) in the intracellular. (1S,2R)-1-C-(indol-3-yl)glycerol 3-phosphate D-glyceraldehyde-3-phosphate-lyase (EC 4.1.2.8, 4.2.1.20), encoded by SAR1386.
- H(+) + 1-(2-carboxylatophenylamino)-1-deoxy-D-ribulose 5-phosphate(3-) <=> CO(2) + H2O + (1S,2R)-1-C-(indol-3-yl)glycerol 3-phosphate(2-) in the intracellular. 1-(2-Carboxyphenylamino)-1-deoxy-D-ribulose-5-phosphate carboxy-lyase(cyclizing) (EC 4.1.1.48), encoded by SAR1383.
- H(+) + prephenate <=> CO(2) + H2O + keto-phenylpyruvate in the intracellular. prephenate hydro-lyase (decarboxylating; phenylpyruvate-forming) (EC 1.3.1.12, 4.2.1.51, 4.2.1.91), encoded by SAR2008.
- H(+) + L-arogenate(1-) <=> CO(2) + H2O + L-phenylalanine in the intracellular. L-arogenate hydro-lyase (decarboxylating; L-phenylalanine-forming) (EC 4.2.1.51, 4.2.1.91), encoded by SAR2008.
- prephenate + NAD(+) <=> NADH(2-) + CO(2) + 3-(4-hydroxyphenyl)pyruvate in the intracellular. Prephenate:NAD+ oxidoreductase(decarboxylating) (EC 1.3.1.12, 1.3.1.43, 1.3.1.52), encoded by SAR1378.
- 2-oxoglutarate + L-tyrosine zwitterion <=> 3-(4-hydroxyphenyl)pyruvate + L-glutamate in the intracellular. L-tyrosine:2-oxoglutarate aminotransferase (EC 2.6.1.1, 2.6.1.5, 2.6.1.57, 2.6.1.9), encoded by SAR0777 or SAR2759.
- CO(2) + 3-(4-hydroxyphenyl)pyruvate + NADPH <=> NADP(+) + prephenate in the intracellular. Prephenate:NADP+ oxidoreductase(decarboxylating) (EC 1.3.1.13, 1.3.1.43), encoded by SAR1378.
- H(+) + NADPH + 3-Dehydroshikimate <=> NADP(+) + shikimate in the intracellular. Shikimate:NADP+ 3-oxidoreductase (EC 1.1.1.25, 1.1.1.282), encoded by SAR1673.
- H(+) + 3-phosphoshikimate + ADP <=> ATP + shikimate in the intracellular. ATP:shikimate 3-phosphotransferase (EC 2.7.1.71), encoded by SAR1615.
- 3-Dehydroshikimate + pyrroloquinoline quinol(3-) <=> pyrroloquinoline quinone + shikimate in the intracellular. Shikimate:pyrroloquinoline-quinone 3-oxidoreductase (EC 1.1.5.8, 1.1.99.25), encoded by SAR1673.
- H(+) + NADH(2-) + 3-Dehydroshikimate <=> shikimate + NAD(+) in the intracellular. shikimate:NAD+ 3-oxidoreductase (EC 1.1.1.-, 1.1.1.25, 1.1.1.282), encoded by SAR1673.
- H2O + NAD(+) + L-phenylalanine <=> H(+) + NADH(2-) + NH4(+) + keto-phenylpyruvate in the intracellular. L-phenylalanine:NAD+ oxidoreductase (deaminating) (EC 1.4.1.20, 1.4.1.9), encoded by SAR0777 or SAR2759.
- H(+) + anthranilate + H2O + pyruvate <=> NH4(+) + chorismate(2-) in the intracellular. chorismate pyruvate-lyase (amino-accepting; anthranilate-forming) (EC 4.1.3.27), encoded by SAR1380 or SAR1381.
- chorismate(2-) + phosphate <=> 5-O-(1-carboxylatovinyl)-3-phosphonatoshikimate in the intracellular. 5-O-(1-Carboxyvinyl)-3-phosphoshikimate phosphate-lyase (chorismate-forming) (EC 4.2.3.5), encoded by SAR1477.
- 3-phosphoshikimate + phosphoenolpyruvate <=> 5-O-(1-carboxylatovinyl)-3-phosphonatoshikimate + phosphate in the intracellular. Phosphoenolpyruvate:3-phosphoshikimate 5-O-(1-carboxyvinyl)-transferase (EC 2.5.1.19), encoded by SAR1475.
- H(+) + anthranilate + pyruvate + L-glutamate <=> chorismate(2-) + L-glutamine zwitterion in the intracellular. Chorismate pyruvate-lyase (amino-accepting) (EC 4.1.3.27), encoded by SAR1380 or SAR1381.
- chorismate(2-) <=> prephenate in the intracellular. Chorismate pyruvatemutase (EC 5.4.99.5), encoded by SAR1723 or SAR1815.
- H2O + dioxygen + L-phenylalanine <=> NH4(+) + keto-phenylpyruvate + hydrogen peroxide in the intracellular. L-Phenylalanine:oxygen oxidoreductase (deaminating) (EC 1.4.3.2), encoded by SAR0777 or SAR2759.
- H(+) + H2O + dioxygen + L-tyrosine zwitterion <=> H(+) + NH4(+) + 3-(4-hydroxyphenyl)pyruvate + hydrogen peroxide in the intracellular. L-Tyrosine:oxygen oxidoreductase (deaminating) (EC 1.4.3.2), encoded by SAR0777 or SAR2759.
- pyruvate + L-tyrosine zwitterion <=> 3-(4-hydroxyphenyl)pyruvate + L-alanine zwitterion in the intracellular. L-tyrosine:pyruvate aminotransferase (EC 2.6.1.58), encoded by SAR0777 or SAR2759.
- pyruvate + L-phenylalanine <=> keto-phenylpyruvate + L-alanine zwitterion in the intracellular. L-phenylalanine:pyruvate aminotransferase (EC 2.6.1.58), encoded by SAR0777 or SAR2759.
- 2-oxoglutarate + L-phenylalanine <=> keto-phenylpyruvate + L-glutamate in the intracellular. L-Phenylalanine:2-oxoglutarate aminotransferase (EC 2.6.1.1, 2.6.1.24, 2.6.1.42, 2.6.1.5, 2.6.1.57, 2.6.1.58, 2.6.1.60, 2.6.1.7, 2.6.1.9), encoded by SAR0777 or SAR2759.
- H2O + L-tryptophan zwitterion <=> indole + L-serine in the intracellular. L-serine hydro-lyase (adding indole; L-tryptophan-forming) (EC 4.2.1.122, 4.2.1.20), encoded by SAR1385 or SAR1386.
- H2O + D-erythrose 4-phosphate(2-) + phosphoenolpyruvate <=> 7-phospho-2-dehydro-3-deoxy-D-arabino-heptonate + phosphate in the intracellular. Phosphoenolpyruvate:D-erythrose-4-phosphate C-(1-carboxyvinyl)transferase (phosphate hydrolysing, 2-carboxy-2-oxoethyl-forming) (EC 2.5.1.54, 4.1.2.15), encoded by SAR1815.
- (-)-3-dehydroquinate + phosphate <=> 7-phospho-2-dehydro-3-deoxy-D-arabino-heptonate in the intracellular. 2-Dehydro-3-deoxy-D-arabino-heptonate 7-phosphate phosphate-lyase (cyclyzing) (EC 4.2.3.4, 4.6.1.3), encoded by SAR1476.
- N-(5-phosphonato-beta-D-ribosyl)anthranilate <=> 1-(2-carboxylatophenylamino)-1-deoxy-D-ribulose 5-phosphate(3-) in the intracellular. N-(5-Phospho-beta-D-ribosyl)anthranilate ketol-isomerase (EC 5.3.1.24), encoded by SAR1384.
- H2O + 3-Dehydroshikimate <=> (-)-3-dehydroquinate in the intracellular. 3-Dehydroquinate hydro-lyase (EC 4.2.1.10), encoded by SAR0860.

Subsystem: Phenylalanine, tyrosine and tryptophan biosynthesis